Lactobacillus reuteri CF48-3A (opencobra/cobratoolbox): Cholesterol metabolism
Organism: Limosilactobacillus reuteri CF48-3A
4 reactions and 2 genes.

1. Dimethylallyltranstransferase, EC 2.5.1.1
   Dimethylallyl diphosphate + Isopentenyl diphosphate → Geranyl diphosphate + Diphosphate  (cytosol)
   Genes: 525341.3.peg.1679

2. Geranyltranstransferase, EC 2.5.1.10
   Geranyl diphosphate + Isopentenyl diphosphate → Farnesyl diphosphate + Diphosphate  (cytosol)
   Genes: 525341.3.peg.1679

3. Farnesyltranstransferase, EC 2.5.1.29
   Farnesyl diphosphate + Isopentenyl diphosphate → 2-trans,6-trans,10-trans-geranylgeranyl diphosphate(3-) + Diphosphate  (cytosol)
   Genes: 525341.3.peg.1220

4. (R)-Mevalonate:NADP+ Oxidoreductase (Coa Acylating)
   CoA + (R)-mevalonate + 2 NADP+ ⇌ 2 H+ + Hydroxymethylglutaryl-CoA + 2 NADPH  (cytosol)